AGORA2 Staphylococcus aureus M1520: Butanoate metabolism
Organism: Staphylococcus aureus M1520
5 reactions and 5 genes.

reaction | equation | compartment | EC | gene rule | PMID
ACLDC: acetolactate decarboxylase | (S)-2-Acetolactate + H+ => (R)-Acetoin + CO2 | cytosol | 4.1.1.5 | UEC_RS06090 or UEC_RS04170 | -
ACTNDH: acetoin dehydrogenase complex | (R)-Acetoin + CoA + NAD+ <=> Acetaldehyde + Acetyl-CoA + H+ + NADH | cytosol | 2.3.1.190 | - | -
BTDD_RR: R R butanediol dehydrogenase | R R 2 3 Butanediol + NAD+ <=> (R)-Acetoin + H+ + NADH | cytosol | 1.1.1.4 | UEC_RS07225 | -
ACOAD1: acyl-CoA dehydrogenase (butanoyl-CoA) | crotonoyl-CoA(4-) + H+ + NADH <=> Butanoyl-CoA + NAD+ | cytosol | 1.3.8.1 | UEC_RS04540 or UEC_RS07460 | -
ACOAD2: acyl-CoA dehydrogenase (hexanoyl-CoA) | H+ + trans-Hex-2-enoyl-CoA + NADH <=> Hexanoyl-CoA (n-C6:0CoA) + NAD+ | cytosol | 1.3.8.1 | UEC_RS04540 or UEC_RS07460 | -